Alternate Carbon Metabolism in an organism or community that the file does not name
Subsystem of iJL208 with inactive CHTNDAe (jclachance/iJL208), a genome-scale metabolic model of an organism or community that the file does not name. It holds 11 reactions and 13 genes.

1. Beta-fructofuranosidase (BFFS), EC 3.2.1.26
   H2O + Sucrose 6-phosphate => D-Fructose + D-Glucose 6-phosphate  (cytosol)
   Genes: Mfl515 or Mfl526

2. hexokinase (D-fructose:ATP) (HEX7), EC 2.7.1.1, 2.7.1.4
   ATP + D-Fructose => ADP + D-Fructose 6-phosphate + H+  (cytosol)
   Genes: Mfl514

3. CHTDNAe
   Chitin monomer C8H13NO5 + 3 H2O => 3 Acetate + Chitosan C6H11NO4 + 3 H+  (extracellular space)
   Genes: Mfl558 Closed in the default model.

4. CHTONASEe
   Chitosan C6H11NO4 + 2 H2O <=> 3 D-Glucosamine  (extracellular space)
   Genes: Mfl347 or Mfl446

5. Putative dihydropteridine reductase, bounds at 0 (DHPTDNR), EC 1.5.1.34
   6,7-Dihydropteridine + 3 H+ + NADPH => NADP+ + 5,6,7,8-tetrahydropteridine  (cytosol)
   Genes: Mfl289 Closed in the default model.

6. Glucosamine-6-phosphate deaminase (G6PDA), EC 3.5.99.6
   D-Glucosamine 6-phosphate + H2O => D-Fructose 6-phosphate + Ammonium  (cytosol)
   Genes: Mfl031

7. Phosphopentomutase 2 (deoxyribose) (PPM2), EC 5.4.2.7
   2-Deoxy-D-ribose 1-phosphate <=> 2-Deoxy-D-ribose 5-phosphate  (cytosol)
   Genes: Mfl120

8. deoxyribose-phosphate aldolase (DRPA), EC 4.1.2.4
   2-Deoxy-D-ribose 5-phosphate => Acetaldehyde + Glyceraldehyde 3-phosphate  (cytosol)
   Genes: Mfl121 or Mfl639

9. ribokinase (RBK), EC 2.7.1.15
   ATP + D-Ribose => ADP + H+ + alpha-D-Ribose 5-phosphate  (cytosol)
   Genes: rbsK

10. Phosphopentomutase (PPM), EC 5.4.2, 5.4.2.2, 5.4.2.7
   alpha-D-Ribose 5-phosphate <=> alpha-D-Ribose 1-phosphate  (cytosol)
   Genes: Mfl120

11. trehalose-6-phosphate hydrolase (TRE6PH), EC 3.2.1.122, 3.2.1.93
   H2O + alpha,alpha'-Trehalose 6-phosphate => D-Glucose 6-phosphate + D-Glucose  (cytosol)
   Genes: Mfl499

Genes: Mfl515, Mfl526, Mfl558, Mfl347, Mfl446, Mfl289, Mfl121, Mfl639, Mfl031, Mfl514, Mfl120, rbsK, Mfl499